# Benzoate degradation - Helicobacter pylori Aklavik117
KEGG pathway hpya00362
Organism: Helicobacter pylori Aklavik117 (Prokaryotes > Bacteria > Campylobacterota > Helicobacter)
Derived from the reference map by orthology, which does not show that the pathway is active here.
Class: Metabolism > Xenobiotics biodegradation and metabolism

Reactions
  2-Hydroxymuconate <=> gamma-Oxalocrotonate (R03966, EC 5.3.2.6). Catalysed by 4-oxalocrotonate tautomerase: HPAKL117_04415.
  Acetoacetyl-CoA => Acetyl-CoA. 2 Acetyl-CoA <=> CoA + Acetoacetyl-CoA (R00238, EC 2.3.1.9). Catalysed by acetyl-CoA C-acetyltransferase: HPAKL117_03260.

Compounds on the reference map, across all species
Pyruvate; Acetyl-CoA; Oxaloacetate; Acetaldehyde; Catechol; Succinyl-CoA; Phenol; 4-Hydroxybenzoate; Benzoate; 2,3-Dihydroxybenzoate; 3,4-Dihydroxybenzoate; Acetoacetyl-CoA; Benzoyl-CoA; Glutaryl-CoA; Hydroquinone; 3-Hydroxybenzoate; 2-Hydroxy-2,4-pentadienoate; 2,5-Dihydroxybenzoate; 2-Hydroxymuconate semialdehyde; 3-Oxoadipate; Crotonoyl-CoA; Pimeloyl-CoA; (S)-3-Hydroxybutanoyl-CoA; 3-Carboxy-cis,cis-muconate; 2-Carboxy-2,5-dihydro-5-oxofuran-2-acetate; Benzene; Resorcinol; 2-Maleylacetate; 3-Oxoadipyl-CoA; Glutaconyl-1-CoA; cis,cis-Muconate; 2-Hydroxymuconate; 4-Methoxybenzoate; Benzene-1,2,4-triol; 4-Hydroxybenzoyl-CoA; gamma-Oxalocrotonate; 2-Oxo-2,3-dihydrofuran-5-acetate; 4-Hydroxy-2-oxopentanoate; 2-Pyrone-4,6-dicarboxylate; 3-Hydroxy-cis,cis-muconate; 4-Oxocyclohexanecarboxylate; cis-1,2-Dihydrobenzene-1,2-diol; 4-Carboxy-4-hydroxy-2-oxoadipate; (1E,3E)-4-Hydroxybuta-1,3-diene-1,2,4-tricarboxylate; trans-4-Hydroxycyclohexanecarboxylate; (1E)-4-Oxobut-1-ene-1,2,4-tricarboxylate; 3-Carboxy-2-hydroxymuconate semialdehyde; 4-Carboxy-2-hydroxymuconate semialdehyde; 3-Carboxy-2,5-dihydro-5-oxofuran-2-acetate; 2-Hydroxy-2-hydropyrone-4,6-dicarboxylate; Parapyruvate; 4-Methylene-2-oxoglutarate; (1R,6S)-1,6-Dihydroxycyclohexa-2,4-diene-1-carboxylate; Cyclohexa-1,5-diene-1-carbonyl-CoA; 2-Aminobenzenesulfonate; 3-Sulfocatechol; 3-Hydroxypimeloyl-CoA; 3-Oxopimeloyl-CoA; 6-Carboxyhex-2-enoyl-CoA; 6-Hydroxycyclohex-1-ene-1-carbonyl-CoA; Cyclohexa-2,5-diene-1-carbonyl-CoA; Cyclohexa-1,4-diene-1-carbonyl-CoA; Cyclohex-1-ene-1-carbonyl-CoA; 2-Hydroxycyclohexane-1-carbonyl-CoA; 2-Oxocyclohexane-1-carbonyl-CoA; 6-Oxocyclohex-1-ene-1-carbonyl-CoA; Cyclohexane-1-carboxylate; Cyclohexane-1-carbonyl-CoA; 5-Carboxy-2-pentenoyl-CoA; (S)-5-Oxo-2,5-dihydrofuran-2-acetate; 3,4-Didehydroadipyl-CoA; 3,4-Didehydroadipyl-CoA semialdehyde; 2,3-Epoxy-2,3-dihydrobenzoyl-CoA; 2,6-Dihydroxybenzoate; cis-4-Hydroxycyclohexane-1-carboxylate; 4-Oxocyclohex-2-ene-1-carboxylate; 4-Oxocyclohex-2,5-dienecarboxylate

Related pathways
  Glycolysis / Gluconeogenesis; Citrate cycle (TCA cycle); Phenylalanine metabolism; Aminobenzoate degradation; Folate biosynthesis
